One subsystem of C_beijerinckii_791 (DriesClose/Validation-PaRMMoSaHN), a genome-scale metabolic model of an organism or community that the file does not name: 16 reactions and 10 genes.

reaction | equation | compartment | EC | gene rule | PMID
Adenosine:phosphate alpha-D-ribosyltransferase | Phosphate + Adenosine <-> Adenine + Ribose 1-phosphate | cytosol | 2.4.2.1 | HFBJIN_09265 or HFBJIN_16220 or HFBJIN_21045 | -
Deoxyadenosine:orthophosphate ribosyltransferase | Phosphate + Deoxyadenosine <-> Adenine + deoxyribose-1-phosphate | cytosol | 2.4.2.1 | HFBJIN_09265 or HFBJIN_16220 or HFBJIN_21045 | -
Deoxyguanosine:orthophosphate ribosyltransferase | Phosphate + Deoxyguanosine <-> Guanine + deoxyribose-1-phosphate | cytosol | 2.4.2.1 | HFBJIN_09265 or HFBJIN_16220 or HFBJIN_21045 | -
guanosine:phosphate alpha-D-ribosyltransferase | Phosphate + Guanosine <-> Ribose 1-phosphate + Guanine | cytosol | 2.4.2.1 | HFBJIN_09265 or HFBJIN_16220 or HFBJIN_21045 | -
inosine:phosphate alpha-D-ribosyltransferase | Phosphate + Inosine <-> Ribose 1-phosphate + HYXN | cytosol | 2.4.2.1 | HFBJIN_09265 or HFBJIN_16220 or HFBJIN_21045 | -
Deoxyinosine:orthophosphate ribosyltransferase | Phosphate + Deoxyinosine <-> HYXN + deoxyribose-1-phosphate | cytosol | 2.4.2.1 | HFBJIN_09265 or HFBJIN_16220 or HFBJIN_21045 | -
deoxyuridine:orthophosphate 2-deoxy-D-ribosyltransferase | Phosphate + Deoxyuridine <-> Uracil + deoxyribose-1-phosphate | cytosol | 2.4.2.1 | HFBJIN_09265 or HFBJIN_16220 or HFBJIN_21045 | -
purine-nucleoside:phosphate ribosyltransferase | Phosphate + Nebularine <-> Ribose 1-phosphate + Purine | cytosol | 2.4.2.1 | HFBJIN_09265 or HFBJIN_16220 or HFBJIN_21045 | -
1,2-Ethanediol:NAD+ oxidoreductase | NAD + 1,2-Ethanediol <-> H+ + NADH + Glycolaldehyde | cytosol | 1.1.1.77 | HFBJIN_01535 or HFBJIN_08875 or HFBJIN_10030 or HFBJIN_11365 or HFBJIN_22385 or HFBJIN_23140 | -
Propane-1,2-diol:NAD+ oxidoreductase | NAD + 1,2-Propanediol <-> H+ + NADH + L-Lactaldehyde | cytosol | 1.1.1.77 | HFBJIN_01535 or HFBJIN_08875 or HFBJIN_10030 or HFBJIN_11365 or HFBJIN_22385 or HFBJIN_23140 | -
L-Fuculose-1-phosphate lactaldehyde-lyase | L-Fuculose1-phosphate <-> Glycerone-phosphate + L-Lactaldehyde | cytosol | 4.1.2.17 | HFBJIN_17065 | -
(S)-Propane-1,2-diol:NAD+ oxidoreductase | NAD + (2S)-propane-1,2-diol <-> H+ + NADH + L-Lactaldehyde | cytosol | 1.1.1.77 | HFBJIN_01535 or HFBJIN_08875 or HFBJIN_10030 or HFBJIN_11365 or HFBJIN_22385 or HFBJIN_23140 | -
N-Ribosylnicotinamide:orthophosphate ribosyltransferase | Phosphate + N-Ribosylnicotinamide -> H+ + Ribose 1-phosphate + Nicotinamide | cytosol | 2.4.2.1 | HFBJIN_09265 or HFBJIN_16220 or HFBJIN_21045 | -
Nicotinate D-ribonucleoside:orthophosphate ribosyltransferase | Phosphate + Nicotinate D-ribonucleoside -> H+ + Ribose 1-phosphate + Niacin | cytosol | 2.4.2.1 | HFBJIN_09265 or HFBJIN_16220 or HFBJIN_21045 | -
Xanthosine:orthophosphate ribosyltransferase | Phosphate + Xanthosine -> Ribose 1-phosphate + XAN | cytosol | 2.4.2.1 | HFBJIN_09265 or HFBJIN_16220 or HFBJIN_21045 | -
(R)-Propane-1,2-diol:NAD+ oxidoreductase | NAD + (R)-1,2-Propanediol <-> H+ + NADH + D-Lactaldehyde | cytosol | 1.1.1.77 | HFBJIN_01535 or HFBJIN_08875 or HFBJIN_10030 or HFBJIN_11365 or HFBJIN_22385 or HFBJIN_23140 | -

Genes: HFBJIN_09265, HFBJIN_16220, HFBJIN_21045, HFBJIN_01535, HFBJIN_08875, HFBJIN_10030, HFBJIN_11365, HFBJIN_22385, HFBJIN_23140, HFBJIN_17065

Subsystem: PWY-8440